PJ (cumbof/muODE): erythro-tetrahydrobiopterin biosynthesis I
Organism: an organism or community that the file does not name
5 reactions and 1 gene.

reaction | equation | compartment | EC | gene rule | PMID
GTP 7,8-8,9-dihydrolase | H2O + GTP => 2 H+ + Formate + 7,8-Dihydroneopterin 3'-triphosphate | cytosol | 3.5.4.16 | CP102285_1_3461 | -
formamidopyrimidine nucleoside triphosphate amidohydrolase | H2O + Formamidopyrimidine nucleoside triphosphate <=> H+ + Formate + 2,5-Diaminopyrimidine nucleoside triphosphate | cytosol | 3.5.4.16 | CP102285_1_3461 | -
2,5-Diaminopyrimidine nucleoside triphosphate mutase | 2,5-Diaminopyrimidine nucleoside triphosphate <=> 2,5-Diamino-6-(5'-triphosphoryl-3',4'-trihydroxy-2'-oxopentyl)- amino-4-oxopyrimidine | cytosol | 3.5.4.16 | CP102285_1_3461 | -
2-Amino-4-hydroxy-6-(erythro-1,2,3-trihydroxypropyl) dihydropteridine triphosphate hydrolase | 2,5-Diamino-6-(5'-triphosphoryl-3',4'-trihydroxy-2'-oxopentyl)- amino-4-oxopyrimidine => H2O + 7,8-Dihydroneopterin 3'-triphosphate | cytosol | 3.5.4.16 | CP102285_1_3461 | -
GTP 8,9-hydrolase | H2O + GTP => H+ + Formamidopyrimidine nucleoside triphosphate | cytosol | 3.5.4.16 | CP102285_1_3461 | -